Pathway: Degradation of flavonoids - Klebsiella pneumoniae subsp. pneumoniae KPNIH27
KEGG pathway kpz00946
Organism: Klebsiella pneumoniae subsp. pneumoniae KPNIH27 (Prokaryotes > Bacteria > Enterobacteria > Klebsiella)
Genes are placed on KEGG's reference pathway by orthology. The organism may not use every step.
Only part of this genome's gene assignments is listed here.
Class: Metabolism > Biosynthesis of other secondary metabolites

Flavonoids are polyphenolic compounds with the C6-C3-C6 skeleton structure. Natural flavonoids, including their O-glycoside and C-glycoside forms, are synthesized as plant secondary metabolites and thus ubiquitously found in foods of plant origin. Because of the potential health benefits of dietary flavonoids, there has been much interest in characterizing the involvement of gut microbiome and identifying key metabolites and their interactions. For example, equol metabolized from soy products is known to have estrogenic activity.

Reactions:
  Daidzin => Daidzein. Daidzin + H2O <=> Daidzein + beta-D-Glucose (R13051, EC 3.2.1.21). Catalysed by beta-glucosidase: KPNIH27_17360.
  Genistin => Genistein. Genistin + H2O <=> Genistein + beta-D-Glucose (R13052, EC 3.2.1.21). Catalysed by beta-glucosidase: KPNIH27_17360.
  Isoquercitrin => Quercetin. Isoquercitrin + H2O <=> Quercetin + beta-D-Glucose (R13065, EC 3.2.1.21). Catalysed by beta-glucosidase: KPNIH27_17360.
  Naringenin 7-O-beta-D-glucoside => Naringenin. Naringenin 7-O-beta-D-glucoside + H2O <=> Naringenin + beta-D-Glucose (R13081, EC 3.2.1.21). Catalysed by beta-glucosidase: KPNIH27_17360.
